MetaCyc:phytyl diphosphate biosynthesis in an organism or community that the file does not name
Subsystem of Model Exported from COBRA Toolbox (emilpaulitz/PCM), a genome-scale metabolic model of an organism or community that the file does not name. It holds 3 reactions and 10 genes.

- NADPH + H+, proton + Dihydrogeranylgeranyl diphosphate → NADP+ + Tetrahydrogeranylgeranyl diphosphate in the chloroplast. tetrahydrogeranylgeranyl-diphosphate:NADP+ oxidoreductase (EC 1.3.1.-), encoded by At1g03630 or At1g15710 or At2g05990 or At4g13010 or At1g23740 or At1g74470 or At4g27440 or At3g17810 or At5g54190 or At5g18660. KEGG R08755; MetaNetX MNXR112254. Imported from aragem model, gpr from Uniprot
- NADPH + Tetrahydrogeranylgeranyl diphosphate → NADP+ + 2 H+, proton + [PR010401] Phytyl_diphosphate in the chloroplast. phytyl-diphosphate:NADP+ oxidoreductase (EC 1.3.1.-), encoded by At1g03630 or At1g15710 or At2g05990 or At4g13010 or At1g23740 or At1g74470 or At4g27440 or At3g17810 or At5g54190 or At5g18660. KEGG R08756; MetaNetX MNXR112255. Imported from aragem model, gpr from Uniprot
- NADPH + 4 H+, proton + Geranylgeranyl_diphosphate → NADP+ + Dihydrogeranylgeranyl diphosphate in the chloroplast. dihydrogeranylgeranyl-diphosphate:NADP+ oxidoreductase (EC 1.3.1.-), encoded by At1g03630 or At1g15710 or At2g05990 or At4g13010 or At1g23740 or At1g74470 or At4g27440 or At3g17810 or At5g54190 or At5g18660. KEGG R08754; MetaNetX MNXR112253. Imported from aragem model, gpr from Uniprot